One subsystem of EMBL GEMs Acaryochloris marina MBIC11017, a genome-scale metabolic model of Acaryochloris marina MBIC11017: 82 reactions and 59 genes.
The model file names no subsystems; reactions are grouped by the subsystem or pathway that their identifiers have in BiGG, VMH, KEGG or MetaCyc, so a group may be only a fragment of its pathway.

reaction | equation | compartment | EC | gene rule | PMID
Adenylate kinase | AMP + ATP ⇌ 2 ADP | cytosol | 2.7.4.3 | WP_012164973.1 | -
Adentylate kinase (GTP) | AMP + GTP ⇌ ADP + GDP | cytosol | 2.7.4.4 | WP_012164973.1 | -
Adenylate cyclase | ATP → CAMP + Diphosphate | cytosol | 4.6.1.1 | WP_012161964.1 or WP_012162924.1 or WP_012164308.1 or WP_012164760.1 or WP_083776708.1 or (WP_012161335.1 and WP_012163603.1) | -
3',5'-cyclic-nucleotide phosphodiesterase | CAMP + H2O → AMP + H+ | cytosol | 3.1.4.53 | WP_012161345.1 or WP_012162593.1 or WP_012163727.1 or WP_012164074.1 | -
Adenine phosphoribosyltransferase | Adenine + 5-Phospho-alpha-D-ribose 1-diphosphate → AMP + Diphosphate | cytosol | 2.4.2.8 | WP_012163376.1 | -
ATP amine hydrolysis (spontaneous) | ATP + H+ + H2O → ITP + Ammonium | cytosol | 3.5.4.18 | none (spontaneous) | -
Adentylate kinase (ITP) | AMP + ITP ⇌ ADP + IDP | cytosol | - | WP_012164973.1 | -
Nucleoside-triphosphatase (ITP) | H2O + ITP → H+ + IDP + Phosphate | cytosol | 3.6.1.5 | WP_012161089.1 or WP_012161513.1 | -
Nucleoside triphosphate pyrophosphorylase (itp) | H2O + ITP → H+ + IMP + Diphosphate | cytosol | 3.6.1.8 | WP_012164944.1 | -
Cytosine deaminase | Cytosine + H+ + H2O → Ammonium + Uracil | cytosol | 3.5.4.1 | WP_012161549.1 or WP_041659086.1 | -
Pyrimidine-nucleoside phosphorylase (uracil) | Phosphate + Uridine ⇌ Alpha-D-Ribose 1-phosphate + Uracil | cytosol | 2.4.2.3 | WP_012165252.1 | -
Purine-nucleoside phosphorylase (Guanosine) | Guanosine + Phosphate ⇌ Guanine + Alpha-D-Ribose 1-phosphate | cytosol | 2.4.2.15 | - | -
Guanine phosphoribosyltransferase | Guanine + 5-Phospho-alpha-D-ribose 1-diphosphate → GMP + Diphosphate | cytosol | 2.4.2.8 | WP_012165428.1 | -
Guanylate kinase (GMP:ATP) | ATP + GMP ⇌ ADP + GDP | cytosol | 2.7.4.8 | WP_012165686.1 | -
5'-nucleotidase (GMP) | GMP + H2O → Guanosine + Phosphate | cytosol | 3.1.3.5 | WP_012162398.1 | -
Purine-nucleoside phosphorylase (Deoxyguanosine) | Deoxyguanosine + Phosphate ⇌ 2-Deoxy-D-ribose 1-phosphate + Guanine | cytosol | 2.4.2.4 | - | -
Purine-nucleoside phosphorylase (Deoxyinosine) | Deoxyinosine + Phosphate ⇌ 2-Deoxy-D-ribose 1-phosphate + Hypoxanthine | cytosol | 2.4.2.4 | - | -
Hypoxanthine dehydrogenase | H2O + Hypoxanthine + NAD+ → H+ + NADH + Xanthine | cytosol | 1.17.1.4 | WP_012160945.1 | -
Purine-nucleoside phosphorylase (Xanthosine) | Phosphate + Xanthosine ⇌ Alpha-D-Ribose 1-phosphate + Xanthine | cytosol | 2.4.2.1 | - | -
Purine-nucleoside phosphorylase (Inosine) | Inosine + Phosphate ⇌ Hypoxanthine + Alpha-D-Ribose 1-phosphate | cytosol | 2.4.2.15 | - | -
Hypoxanthine phosphoribosyltransferase (Hypoxanthine) | Hypoxanthine + 5-Phospho-alpha-D-ribose 1-diphosphate → IMP + Diphosphate | cytosol | 2.4.2.8 | WP_012165428.1 | -
Xanthine dehydrogenase | H2O + NAD+ + Xanthine → H+ + NADH + Urate | cytosol | 1.17.1.4 | WP_012160945.1 | -
Xanthine phosphoribosyltransferase | 5-Phospho-alpha-D-ribose 1-diphosphate + Xanthine → Diphosphate + Xanthosine 5'-phosphate | cytosol | 2.4.2.8 | WP_012165428.1 | -
5'-nucleotidase (XMP) | H2O + Xanthosine 5'-phosphate → Phosphate + Xanthosine | cytosol | 3.1.3.5 | WP_012162398.1 | -
Uracil phosphoribosyltransferase | 5-Phospho-alpha-D-ribose 1-diphosphate + Uracil → Diphosphate + UMP | cytosol | 2.4.2.9 | WP_012162045.1 or WP_012164714.1 | -
5'-nucleotidase (UMP) | H2O + UMP → Phosphate + Uridine | cytosol | 3.1.3.5 | WP_012162398.1 or WP_012162516.1 | -
Uridine kinase  ATPUridine | ATP + Uridine → ADP + H+ + UMP | cytosol | 2.7.1.48 | WP_012167068.1 | -
UMP kinase | ATP + UMP ⇌ ADP + UDP | cytosol | 2.7.4.4 | WP_012163080.1 or WP_012165694.1 | -
Uridine kinase (GTP:Uridine) | GTP + Uridine → GDP + H+ + UMP | cytosol | 2.7.1.48 | WP_012167068.1 | -
Cytidylate kinase (CMP) | ATP + CMP ⇌ ADP + CDP | cytosol | 2.7.4.25 | WP_012163080.1 or WP_012165694.1 | -
Nucleoside-diphosphate kinase (ATP:CDP) | ATP + CDP ⇌ ADP + CTP | cytosol | 2.7.4.6 | WP_012164102.1 | -
Nucleoside-triphosphatase (CTP) | CTP + H2O → CDP + H+ + Phosphate | cytosol | 3.6.1.5 | WP_012161089.1 or WP_012161513.1 | -
Pyruvate kinase(4) | CDP + H+ + Phosphoenolpyruvate → CTP + Pyruvate | cytosol | 2.7.1.40 | WP_012163714.1 | -
Nucleoside triphosphate pyrophosphorylase (ctp) | CTP + H2O → CMP + H+ + Diphosphate | cytosol | 3.6.1.8 | WP_012164558.1 or WP_012164834.1 | -
Ribonucleoside-diphosphate reductase (CDP) | CDP + Reduced thioredoxin → DCDP + H2O + Oxidized thioredoxin | cytosol | 1.17.4.1 | WP_012162862.1 or WP_012165638.1 or (WP_012168121.1 and WP_012168122.1) | -
Cytidylate kinase (dCMP) | ATP + DCMP ⇌ ADP + DCDP | cytosol | 2.7.4.25 | WP_012165694.1 | -
Nucleoside-diphosphate kinase (ATP:dCDP) | ATP + DCDP ⇌ ADP + DCTP | cytosol | 2.7.4.6 | WP_012164102.1 | -
DCTP deaminase | DCTP + H+ + H2O → DUTP + Ammonium | cytosol | 3.5.4.13 | WP_012163300.1 | -
DUTP diphosphatase | DUTP + H2O → DUMP + H+ + Diphosphate | cytosol | 3.6.1.23 | WP_012165446.1 or WP_012165599.1 | -
5'-nucleotidase (dUMP) | DUMP + H2O → Deoxyuridine + Phosphate | cytosol | 3.1.3.89 | WP_012162398.1 or WP_012162516.1 | -
Deoxyuridine kinase (ATP:Deoxyuridine) | ATP + Deoxyuridine → ADP + DUMP + H+ | cytosol | 2.7.1.21 | - | -
Thymidylate synthase | DUMP + 5,10-Methylenetetrahydrofolate → 7,8-Dihydrofolate + DTMP | cytosol | 2.1.1.45 | WP_012168160.1 | -
DTMP kinase | ATP + DTMP ⇌ ADP + DTDP | cytosol | 2.7.4.9 | WP_012166172.1 | -
Nucleoside-diphosphate kinase (ATP:dTDP) | ATP + DTDP ⇌ ADP + DTTP | cytosol | 2.7.4.6 | WP_012164102.1 | -
Nucleoside triphosphate pyrophosphorylase (dttp) | DTTP + H2O → DTMP + H+ + Diphosphate | cytosol | 3.6.1.19 | WP_012165599.1 | -
5'-nucleotidase (dTMP) | DTMP + H2O → Phosphate + Thymidine | cytosol | 3.1.3.89 | WP_012162398.1 or WP_012162516.1 | -
Thymidine kinase (ATP:thymidine) | ATP + Thymidine → ADP + DTMP + H+ | cytosol | 2.7.1.21 | - | -
Uridylate kinase (dUMP) | ATP + DUMP ⇌ ADP + DUDP | cytosol | 2.7.4.9 | WP_012165694.1 or WP_012166172.1 | -
Nucleoside-diphosphate kinase (ATP:dUDP) | ATP + DUDP ⇌ ADP + DUTP | cytosol | 2.7.4.6 | WP_012164102.1 | -
Nucleoside triphosphate pyrophosphorylase (dctp) | DCTP + H2O → DCMP + H+ + Diphosphate | cytosol | 3.6.1.65 | WP_012164834.1 or WP_012165599.1 | -
5'-nucleotidase (dCMP) | DCMP + H2O → Deoxycytidine + Phosphate | cytosol | 3.1.3.89 | WP_012162398.1 | -
Deoxyadenylate kinase | ATP + DAMP ⇌ ADP + DADP | cytosol | 2.7.4.3 | WP_012161611.1 or WP_012164973.1 | -
Nucleoside-diphosphate kinase (ATP:dADP) | ATP + DADP ⇌ ADP + DATP | cytosol | 2.7.4.6 | WP_012164102.1 | -
Diguanylate cyclase | 2 GTP → 2 Diphosphate + Cyclic diguanosine monophosphate | cytosol | - | WP_010475518.1 or WP_012160727.1 or WP_012161198.1 or WP_012163954.1 or WP_012165027.1 or WP_012165434.1 or WP_012165450.1 or WP_012166098.1 or WP_012166199.1 or WP_083776715.1 | -
GTP diphosphohydrolase | GTP + 2 H2O → GMP + 2 H+ + 2 Phosphate | cytosol | 3.6.1.5 | WP_012163202.1 | -
GTP amine hydrolysis (spontaneous) | GTP + H+ + H2O → Ammonium + XTP | cytosol | - | none (spontaneous) | -
Nucleoside triphosphate pyrophosphorylase (xtp) | H2O + XTP → H+ + Diphosphate + Xanthosine 5'-phosphate | cytosol | 3.6.1.66 | WP_012164944.1 | -
Guanylate cyclase | GTP → 3',5'-Cyclic GMP + Diphosphate | cytosol | 4.6.1.2 | WP_012161964.1 or WP_012164308.1 | -
3',5'-cyclic-nucleotide phosphodiesterase | 3',5'-Cyclic GMP + H2O → GMP + H+ | cytosol | 3.1.4.35 | WP_012161345.1 or WP_012162593.1 or WP_012164074.1 | -
Linear diguanylate phosphodiesterase | H2O + 5-Phosphoguanylyl(3->5)guanosine → 2 GMP + H+ | cytosol | - | - | -
Nucleoside-diphosphate kinase (ATP:GDP) | ATP + GDP ⇌ ADP + GTP | cytosol | 2.7.4.6 | WP_012164102.1 | -
Nucleoside-diphosphate kinase (ATP:UDP) | ATP + UDP ⇌ ADP + UTP | cytosol | 2.7.4.6 | WP_012164102.1 | -
Nucleoside triphosphate pyrophosphorylase (utp) | H2O + UTP → H+ + Diphosphate + UMP | cytosol | 3.6.1.8 | WP_012164558.1 | -
Nicotinate-nucleotide adenylyltransferase | ATP + H+ + Nicotinate D-ribonucleotide ⇌ Deamino-NAD+ + Diphosphate | cytosol | 2.7.7.18 | WP_012165144.1 | -
5'-nucleotidase (CMP) | CMP + H2O → Cytidine + Phosphate | cytosol | 3.1.3.91 | WP_012162398.1 or WP_012163108.1 or WP_012166183.1 | -
ATP:cytidine 5'-phosphotransferase | ATP + Cytidine → ADP + CMP + H+ | cytosol | 2.7.1.48 | WP_012167068.1 | -
Cytidine kinase (GTP) | Cytidine + GTP → CMP + GDP + H+ | cytosol | 2.7.1.48 | WP_012167068.1 | -
5'-nucleotidase (dAMP) | DAMP + H2O → Deoxyadenosine + Phosphate | cytosol | 3.1.3.89 | WP_012162398.1 | -
Deoxyadenosine deaminase | Deoxyadenosine + H+ + H2O → Deoxyinosine + Ammonium | cytosol | 3.5.4.4 | WP_012165523.1 | -
5'-nucleotidase (AMP) | AMP + H2O → Adenosine + Phosphate | cytosol | 3.1.3.5 | WP_012162398.1 or WP_012163108.1 or WP_012166183.1 | -
Adenosine deaminase | Adenosine + H+ + H2O → Inosine + Ammonium | cytosol | 3.5.4.4 | WP_012165523.1 | -
Adenosine kinase | Adenosine + ATP → ADP + AMP + H+ | cytosol | 2.7.1.74 | WP_012164973.1 | -
Nucleoside-triphosphatase (GTP) | GTP + H2O → GDP + H+ + Phosphate | cytosol | 3.6.5.6 | WP_012161089.1 or WP_012161513.1 | -
Nucleoside triphosphate pyrophosphorylase (gtp) | GTP + H2O → GMP + H+ + Diphosphate | cytosol | 3.6.1.8 | WP_012164264.1 or WP_012164558.1 | -
Pyruvate kinase(2) | H+ + Phosphoenolpyruvate + UDP → Pyruvate + UTP | cytosol | 2.7.1.40 | WP_012163714.1 | -
Pyruvate kinase(3) | GDP + H+ + Phosphoenolpyruvate → GTP + Pyruvate | cytosol | 2.7.1.40 | WP_012163714.1 | -
Ribonucleoside-diphosphate reductase (ADP) | ADP + Reduced thioredoxin → DADP + H2O + Oxidized thioredoxin | cytosol | 1.17.4.1 | WP_012162862.1 or WP_012165638.1 or (WP_012168121.1 and WP_012168122.1) | -
Ribonucleoside-diphosphate reductase (GDP) | GDP + Reduced thioredoxin → DGDP + H2O + Oxidized thioredoxin | cytosol | 1.17.4.1 | WP_012162862.1 or WP_012165638.1 or (WP_012168121.1 and WP_012168122.1) | -
Nucleoside-diphosphate kinase (ATP:dGDP) | ATP + DGDP ⇌ ADP + DGTP | cytosol | 2.7.4.6 | WP_012164102.1 | -
Nucleoside triphosphate pyrophosphorylase (dgtp) | DGTP + H2O → DGMP + H+ + Diphosphate | cytosol | 3.6.1.19 | WP_012164264.1 | -
5'-nucleotidase (dGMP) | DGMP + H2O → Deoxyguanosine + Phosphate | cytosol | 3.1.3.89 | WP_012162398.1 | -
Ribonucleoside-diphosphate reductase (UDP) | Reduced thioredoxin + UDP → DUDP + H2O + Oxidized thioredoxin | cytosol | 1.17.4.1 | WP_012162862.1 or WP_012165638.1 or (WP_012168121.1 and WP_012168122.1) | -

Genes: WP_012165523.1, WP_012164973.1, WP_012161964.1, WP_012162924.1, WP_012164308.1, WP_012164760.1, WP_083776708.1, WP_012161335.1, WP_012163603.1, WP_012163376.1, WP_012161549.1, WP_041659086.1, WP_012167068.1, WP_012163080.1, WP_012165694.1, WP_012161611.1, WP_012163300.1, WP_010475518.1, WP_012160727.1, WP_012161198.1, WP_012163954.1, WP_012165027.1, WP_012165434.1, WP_012165450.1, WP_012166098.1, WP_012166199.1, WP_083776715.1, WP_012166172.1, WP_012165446.1, WP_012165599.1, WP_012165686.1, WP_012163202.1, WP_012165428.1, WP_012160945.1, WP_012164102.1, WP_012165144.1, WP_012162398.1, WP_012162516.1, WP_012163108.1, WP_012166183.1, WP_012161089.1, WP_012161513.1, WP_012164264.1, WP_012164944.1, WP_012164558.1, WP_012164834.1, WP_012161345.1, WP_012162593.1, WP_012163727.1, WP_012164074.1, WP_012163714.1, WP_012165252.1, WP_012162862.1, WP_012165638.1, WP_012168121.1, WP_012168122.1, WP_012168160.1, WP_012162045.1, WP_012164714.1

Subsystem: Nucleotide Salvage Pathway